One subsystem of Path2Models BMID000000142058, a genome-scale metabolic model of Sulfolobus islandicus (strain HVE10/4): 9 reactions and 9 genes.
The model assigns no subsystems; reactions are grouped by the KEGG pathway of their KEGG reaction, so a group may be only a fragment of its pathway. Arrows are two-way because the pipeline did not curate directions.

1. pyruvate:pyruvate acetaldehydetransferase (decarboxylating), EC 2.2.1.6, 4.1.3.18
   H(+) + 2 pyruvate <-> CO(2) + 2-acetyllactate  (intracellular)
   Genes: SIH_RS02145 or SIH_RS08030 or SIH_RS10990
   KEGG R00006, R00226

2. 2,3-Dihydroxy-3-methylbutanoate:NADP+ oxidoreductase (isomerizing), EC 1.1.1.86
   H(+) + 2-acetyllactate + NADPH <-> NADP(+) + 2,3-dihydroxy-3-methylbutanoate  (intracellular)
   Genes: ilvC or ilvC
   KEGG R03051, R04439

3. 2,3-Dihydroxy-3-methylbutanoate hydro-lyase, EC 4.2.1.9
   2,3-dihydroxy-3-methylbutanoate <-> H2O + 3-methyl-2-oxobutanoate  (intracellular)
   Genes: ilvD
   KEGG R01209, R04441

4. 5,10-Methylenetetrahydrofolate:3-methyl-2-oxobutanoate hydroxymethyltransferase, EC 2.1.2.11
   (6R)-5,10-methylenetetrahydrofolate + H2O + 3-methyl-2-oxobutanoate <-> (6S)-5,6,7,8-tetrahydrofolate + 2-dehydropantoate  (intracellular)
   Genes: panB
   KEGG R01226

5. N-[(R)-4'-Phosphopantothenoyl]-L-cysteine carboxy-lyase, EC 4.1.1.36
   H(+) + N-[(R)-4-phosphonatopantothenoyl]-L-cysteinate <-> CO(2) + D-pantetheine 4'-phosphate  (intracellular)
   Genes: coaBC
   KEGG R03269

6. (R)-4'-Phosphopantothenate:L-cysteine ligase, EC 6.3.2.5
   H(+) + diphosphate(3-) + AMP + N-[(R)-4-phosphonatopantothenoyl]-L-cysteinate <-> ATP + (R)-4'-phosphopantothenate + L-cysteine zwitterion  (intracellular)
   Genes: coaBC
   KEGG R04230

7. (R)-4'-Phosphopantothenate:L-cysteine ligase, EC 6.3.2.5
   (R)-4'-phosphopantothenate + L-cysteine zwitterion + CTP(3-) <-> H(+) + diphosphate(3-) + CMP + N-[(R)-4-phosphonatopantothenoyl]-L-cysteinate  (intracellular)
   Genes: coaBC
   KEGG R04231

8. (R)-4-phosphopantoate:beta-alanine ligase (AMP-forming), EC 6.3.2.36
   H(+) + diphosphate(3-) + AMP + (R)-4'-phosphopantothenate <-> beta-alanine zwitterion + (R)-4-phosphonatopantoate + ATP  (intracellular)
   Genes: SIH_RS00955
   KEGG R09379

9. ATP:(R)-pantoate 4-phosphotransferase, EC 2.7.1.169
   H(+) + (R)-4-phosphonatopantoate + ADP <-> ATP + (R)-pantoate  (intracellular)
   Genes: SIH_RS00950
   KEGG R09378

Genes: ilvD, SIH_RS02145, SIH_RS08030, SIH_RS10990, coaBC, panB, ilvC, SIH_RS00955, SIH_RS00950

Subsystem: Pantothenate and CoA biosynthesis